# Cardiolipin Biosynthesis CL(a-13:0/i-12:0/a-13:0/i-12:0) (SMP0045281, PW046186)

Organism: Homo sapiens
Category: Disease

## Reactions
1. NADH + Dihydroxyacetone phosphate + Hydrogen Ion => NAD + Glycerol 3-phosphate; enzyme: Glycerol-3-phosphate dehydrogenase [NAD(+)], cytoplasmic (GPD1)
2. Anteisotridecanoyl-CoA + Glycerol 3-phosphate => Coenzyme A + LPA(a-13:0/0:0); enzyme: Glycerol-3-phosphate acyltransferase 1, mitochondrial (GPAM)
3. Isododecanoyl-CoA + LPA(a-13:0/0:0) => Coenzyme A + PA(a-13:0/i-12:0); enzyme: 1-acyl-sn-glycerol-3-phosphate acyltransferase epsilon (AGPAT5)
4. PA(a-13:0/i-12:0) + Cytidine triphosphate => CDP-DG(a-13:0/i-12:0) + Pyrophosphate; enzyme: Phosphatidate cytidylyltransferase 2 (CDS2); EC 2.7.7.41
5. CDP-DG(a-13:0/i-12:0) + Glycerol 3-phosphate => Cytidine monophosphate + PGP(a-13:0/i-12:0); enzyme: CDP-diacylglycerol--glycerol-3-phosphate 3-phosphatidyltransferase, mitochondrial (PGS1); EC 2.7.8.5
6. Water + PGP(a-13:0/i-12:0) => PG(a-13:0/i-12:0) + Phosphate; enzyme: Phosphatidylglycerophosphatase and protein-tyrosine phosphatase 1 (PTPMT1)
7. CDP-DG(a-13:0/i-12:0) + PG(a-13:0/i-12:0) => Cytidine monophosphate + CL(a-13:0/i-12:0/a-13:0/i-12:0); enzyme: Cardiolipin synthase (CRLS1)

## Linked pathways
Glycolysis via Dihydroxyacetone phosphate

## Proteins
Phosphatidate cytidylyltransferase 2 (CDS2, O95674); Cardiolipin synthase (CRLS1, Q9UJA2); CDP-diacylglycerol--glycerol-3-phosphate 3-phosphatidyltransferase, mitochondrial (PGS1, Q32NB8); Glycerol-3-phosphate acyltransferase 1, mitochondrial (GPAM, Q9HCL2); Glycerol-3-phosphate dehydrogenase [NAD(+)], cytoplasmic (GPD1, P21695); Phosphatidylglycerophosphatase and protein-tyrosine phosphatase 1 (PTPMT1, Q8WUK0); 1-acyl-sn-glycerol-3-phosphate acyltransferase epsilon (AGPAT5, Q9NUQ2)

## Metabolites
Anteisotridecanoyl-CoA; CDP-DG(a-13:0/i-12:0); CL(a-13:0/i-12:0/a-13:0/i-12:0); Coenzyme A; Cytidine monophosphate; Cytidine triphosphate; Dihydroxyacetone phosphate; Glycerol 3-phosphate; Hydrogen Ion; Isododecanoyl-CoA; LPA(a-13:0/0:0); NAD; NADH; PA(a-13:0/i-12:0); PG(a-13:0/i-12:0); PGP(a-13:0/i-12:0); Phosphate; Pyrophosphate; Water

## Description
Cardiolipin (CL) is an important component of the inner mitochondrial membrane where it constitutes about 20% of the total lipid composition. It is essential for the optimal function of numerous enzymes that are involved in mitochondrial energy metabolism. (Wikipedia) Cardiolipin biosynthesis occurs mainly in the mitochondria, but there also exists an alternative synthesis route for CDP-diacylglycerol that takes place in the endoplasmic reticulum. This second route may supplement this pathway. All membrane-localized enzymes are coloured dark green in the image. First, dihydroxyacetone phosphate (or glycerone phosphate) from glycolysis is used by the cytosolic enzyme glycerol-3-phosphate dehydrogenase [NAD(+)] to synthesize sn-glycerol 3-phosphate. Second, the mitochondrial outer membrane enzyme glycerol-3-phosphate acyltransferase esterifies an acyl-group to the sn-1 position of sn-glycerol 3-phosphate to form 1-acyl-sn-glycerol 3-phosphate (lysophosphatidic acid or LPA). Third, the enzyme 1-acyl-sn-glycerol-3-phosphate acyltransferase converts LPA into phosphatidic acid (PA or 1,2-diacyl-sn-glycerol 3-phosphate) by esterifying an acyl-group to the sn-2 position of the glycerol backbone. PA is then transferred to the inner mitochondrial membrane to continue cardiolipin synthesis. Fourth, magnesium-dependent phosphatidate cytidylyltransferase catalyzes the conversion of PA into CDP-diacylglycerol. Fifth, CDP-diacylglycerol--glycerol-3-phosphate 3-phosphatidyltransferase synthesizes phosphatidylglycerophosphate (PGP). Sixth, phosphatidylglycerophosphatase and protein-tyrosine phosphatase dephosphorylates PGP to form phosphatidylglycerol (PG). Last, cardiolipin synthase catalyzes the synthesis of cardiolipin by transferring a phosphatidyl group from a second CDP-diacylglycerol to PG. It requires a divalent metal cation cofactor. Newly synthesized cardiolipins undergo remodeling, a process carried out by the enzyme tafazzin. A mutated tafazzin gene disrupts this post-synthetic remodeling and causes Barth syndrome (BTHS), an X-linked human disease (PMID: 16973164). BTHS patients seem to lack acyl specificity and consequently, many potential cardiolipin species can exist (PMID: 16226238).

## References
PMID 16678169, PMID 21173190, PMID 22409430, PMID 18238778, PMID 16460752, PMID 24549054, PMID 7772607, PMID 14702039, PMID 17974005